KBase model GCF_000237085.1: Propanoate metabolism
Organism: Acetivibrio clariflavus DSM 19732
4 reactions and 6 genes.
The model file names no subsystems; reactions are grouped by the subsystem or pathway that their identifiers have in BiGG, VMH, KEGG or MetaCyc, so a group may be only a fragment of its pathway.

1. propanoyl-CoA:formate C-propanoyltransferase (rxn04794_c0), EC 2.3.1.-, 2.3.1.54
   CoA + 2-Oxobutyrate ⇌ Formate + Propionyl-CoA  (cytosol)
   Genes: CLOCL_RS04395 and CLOCL_RS15240 and CLOCL_RS09410

2. propanoyl-CoA:phosphate propanoyltransferase (rxn00670_c0), EC 2.3.1.-, 2.3.1.222, 2.3.1.8
   Phosphate + Propionyl-CoA ⇌ CoA + Propionyl phosphate  (cytosol)
   Genes: CLOCL_RS12320

3. ATP:propanoate phosphotransferase (rxn00985_c0), EC 2.7.2.1, 2.7.2.15
   ATP + Propionate ⇌ ADP + Propionyl phosphate  (cytosol)
   Genes: CLOCL_RS12315

4. glycerone-phosphate phosphate-lyase (methylglyoxal-forming) (rxn00748_c0), EC 4.2.3.3
   Glycerone-phosphate → Phosphate + 2-Oxopropanal  (cytosol)
   Genes: CLOCL_RS05455

Genes: CLOCL_RS04395, CLOCL_RS15240, CLOCL_RS09410, CLOCL_RS05455, CLOCL_RS12320, CLOCL_RS12315